KBase model GCF_000010185.1: Starch and sucrose metabolism
Organism: Finegoldia magna ATCC 29328
4 reactions and 3 genes.
The model file names no subsystems; reactions are grouped by the subsystem or pathway that their identifiers have in BiGG, VMH, KEGG or MetaCyc, so a group may be only a fragment of its pathway.

1. ATP:alpha-D-glucose-1-phosphate adenylyltransferase, EC 2.7.7.27
   ATP + Glucose-1-phosphate <=> PPi + ADPglucose  (cytosol)
   Genes: FMG_RS05485 and FMG_RS05490

2. Amylomaltase (maltotriose), EC 2.4.1.25, 2.4.1.8, 3.2.1.20
   Maltose + Amylotriose <=> D-Glucose + Maltotetraose  (cytosol)
   Genes: FMG_RS01110

3. Amylomaltase (maltotetraose), EC 2.4.1.25, 2.4.1.8, 3.2.1.20
   Maltose + Maltotetraose <=> D-Glucose + Maltopentaose  (cytosol)
   Genes: FMG_RS01110

4. Amylomaltase (maltopentaose), EC 2.4.1.25, 2.4.1.8, 3.2.1.20
   Maltose + Maltopentaose <=> D-Glucose + Maltohexaose  (cytosol)
   Genes: FMG_RS01110

Genes: FMG_RS01110, FMG_RS05485, FMG_RS05490